382_genome (pavan-kumar-s/community_modelling): L-lactaldehyde degradation (anaerobic)
Organism: an organism or community that the file does not name
4 reactions and 4 genes.

1. 1,2-Ethanediol:NAD+ oxidoreductase (rxn01305_c0), EC 1.1.1.77
   NAD + 1,2-Ethanediol <-> H+ + NADH + Glycolaldehyde  (cytosol)
   Genes: NODE_1_1412521_1411376 or NODE_1_2307290_2306157 or NODE_1_1089649_1088564 or NODE_2_456474_453889
   KEGG R01781; MetaNetX MNXR107167

2. Propane-1,2-diol:NAD+ oxidoreductase (rxn01615_c0), EC 1.1.1.77
   NAD + 1,2-Propanediol <-> H+ + NADH + L-Lactaldehyde  (cytosol)
   Genes: NODE_1_1412521_1411376 or NODE_1_2307290_2306157 or NODE_1_1089649_1088564 or NODE_2_456474_453889
   KEGG R02257; MetaNetX MNXR107413

3. (S)-Propane-1,2-diol:NAD+ oxidoreductase (rxn15317_c0), EC 1.1.1.77
   NAD + (2S)-propane-1,2-diol <-> H+ + NADH + L-Lactaldehyde  (cytosol)
   Genes: NODE_1_1412521_1411376 or NODE_1_2307290_2306157 or NODE_1_1089649_1088564 or NODE_2_456474_453889

4. (R)-Propane-1,2-diol:NAD+ oxidoreductase (rxn02209_c0), EC 1.1.1.77
   NAD + (R)-1,2-Propanediol <-> H+ + NADH + D-Lactaldehyde  (cytosol)
   Genes: NODE_1_1412521_1411376 or NODE_1_2307290_2306157 or NODE_1_1089649_1088564 or NODE_2_456474_453889
   KEGG R03080; MetaNetX MNXR95713

Genes: NODE_1_1412521_1411376, NODE_1_2307290_2306157, NODE_1_1089649_1088564, NODE_2_456474_453889